One subsystem of AAA278O22 (celawson87/reverseEcology), a genome-scale metabolic model of an organism or community that the file does not name: 3 reactions and 3 genes.
The model file names no subsystems; reactions are grouped by the subsystem or pathway that their identifiers have in BiGG, VMH, KEGG or MetaCyc, so a group may be only a fragment of its pathway.

- 5-Aminolevulinate <-> L-Glutamate1-semialdehyde in the cytosol. (S)-4-Amino-5-oxopentanoate 4,5-aminomutase (EC 5.4.3.8), encoded by AAA278O22_CDS_243.
- ATP + L-Glutamate + H+ + tRNA-Glu -> PPi + AMP + L-Glutamyl-tRNA-Glu in the cytosol. L-Glutamate:tRNA(Glu) ligase (AMP-forming) (EC 6.1.1.17, 6.1.1.24), encoded by AAA278O22_CDS_633.
- O2 + 2 H+ + CoproporphyrinogenIII <-> 2 H2O + 2 CO2 + ProtoporphyrinogenIX in the cytosol. Coproporphyrinogen:oxygen oxidoreductase(decarboxylating) (EC 1.3.3.3), encoded by AAA278O22_CDS_642.

Genes: AAA278O22_CDS_243, AAA278O22_CDS_633, AAA278O22_CDS_642

Subsystem: Porphyrin and chlorophyll metabolism